Pathway: Efferocytosis - Brucella suis bv. 2 PT09172
KEGG pathway bsuv04148
Organism: Brucella suis bv. 2 PT09172 (Prokaryotes > Bacteria > Alphaproteobacteria > Brucella)
Genes are placed on KEGG's reference pathway by orthology. The organism may not use every step.
Class: Cellular Processes > Transport and catabolism

## Genes
BSPT2_II0843: Arginase [K01476; EC 3.5.3.1]
BSPT2_II0065: Ornithine decarboxylase / Arginine decarboxylase [K01581; EC 4.1.1.17]
BSPT2_I1560: Ubiquinol-cytochrome C reductase iron-sulfur subunit [K00411; EC 7.1.1.8]
